Nickel ion, (Ni2+) (Limited Info Operon) (SMP0669633)

Organism: Escherichia coli
Category: Metabolite Pathway / Metabolic
Propagated by homology from SMP0552659

Summary:
Streptomyces coelicolor is a soil-dwelling bacterium that is medically important due to its ability to produce several antibiotics, and nickel accumulation within this organism has been shown to prevent the production of the antibiotic undecylprodigiosin. The transcriptional repressor important in regulation of nickel uptake is the homodimeric Nur. Under nickel-sufficient conditions, Nur binds Ni²⁺ ions, undergoes a conformational change, and binds to DNA to repress transcription of nickel uptake genes. When intracellular Ni²⁺ is limited, Nur repression is lifted, allowing expression of nickel transporters to restore optimal levels. The nickel ion (Ni²⁺) effector pathway is essential for regulating nickel homeostasis in bacteria, ensuring the proper uptake of this important but potentially toxic trace metal. This pathway is regulated by Nur (Nickel uptake regulator), a Ni²⁺-responsive transcriptional repressor that controls the expression of genes involved in nickel transport and homeostasis. Key genes in the Nur regulog include: nikA – Encodes the periplasmic nickel-binding protein of the high-affinity NikABCDE ABC transporter system, which captures nickel ions and delivers them to the transporter. nikB, nikC, nikD, nikE – These genes encode the membrane-spanning and ATPase components of the NikABCDE transporter complex. Together, they form a high-affinity nickel uptake system that imports Ni²⁺ across the membrane into the cytoplasm.

References:
PMID 7934931, PMID 8041620, PMID 9278503